GCF_022845735.1 (pascalaldo/bigg_models_data): Threonine and Lysine Metabolism
Organism: an organism or community that the file does not name
13 reactions and 20 genes.
The model file names no subsystems; reactions are grouped by the subsystem or pathway that their identifiers have in BiGG, VMH, KEGG or MetaCyc, so a group may be only a fragment of its pathway.

1. Aspartate kinase (ASPK), EC 2.7.2.4
   L-Aspartate + ATP ⇌ 4-Phospho-L-aspartate + ADP  (cytosol)
   Genes: CLOINNGCF_022845735_02195 or CLOINNGCF_022845735_06105 or CLOINNGCF_022845735_07610 or CLOINNGCF_022845735_19775

2. Aspartate-semialdehyde dehydrogenase (ASAD), EC 1.2.1.11
   L-Aspartate 4-semialdehyde + NADP+ + Phosphate ⇌ 4-Phospho-L-aspartate + H+ + NADPH  (cytosol)
   Genes: CLOINNGCF_022845735_19780

3. Homoserine dehydrogenase (NADPH) (HSDy), EC 1.1.1.3
   L-Homoserine + NADP+ ⇌ L-Aspartate 4-semialdehyde + H+ + NADPH  (cytosol)
   Genes: CLOINNGCF_022845735_19770

4. Dihydrodipicolinate synthase (DHDPS)
   L-Aspartate 4-semialdehyde + Pyruvate → 2,3-Dihydrodipicolinate + 2 H2O + H+  (cytosol)
   Genes: CLOINNGCF_022845735_02185 or CLOINNGCF_022845735_12335 or CLOINNGCF_022845735_21015

5. Dihydrodipicolinate reductase (NADPH) (DHDPRy), EC 1.3.1.26
   2,3-Dihydrodipicolinate + H+ + NADPH → NADP+ + 2,3,4,5-Tetrahydrodipicolinate  (cytosol)
   Genes: CLOINNGCF_022845735_02180

6. Tetrahydrodipicolinate succinylase (THDPS), EC 2.3.1.117
   H2O + Succinyl-CoA + 2,3,4,5-Tetrahydrodipicolinate → CoA + N-Succinyl-2-L-amino-6-oxoheptanedioate  (cytosol)
   Genes: CLOINNGCF_022845735_02175

7. Succinyldiaminopimelate transaminase (SDPTA), EC 2.6.1.17
   2-Oxoglutarate + N-Succinyl-LL-2,6-diaminoheptanedioate ⇌ L-Glutamate + N-Succinyl-2-L-amino-6-oxoheptanedioate  (cytosol)
   Genes: CLOINNGCF_022845735_07050 or CLOINNGCF_022845735_13735

8. Homoserine kinase (HSK), EC 2.7.1.39
   ATP + L-Homoserine → ADP + H+ + O-Phospho-L-homoserine  (cytosol)
   Genes: CLOINNGCF_022845735_19760

9. Threonine synthase (THRS), EC 4.2.3.1
   H2O + O-Phospho-L-homoserine → Phosphate + L-Threonine  (cytosol)
   Genes: CLOINNGCF_022845735_19765

10. Threonine aldolase (THRA), EC 4.1.2.48, 4.1.2.5
   L-Threonine → Acetaldehyde + Glycine  (cytosol)
   Genes: CLOINNGCF_022845735_13815

11. Succinyl-diaminopimelate desuccinylase (SDPDS), EC 3.5.1.18
   H2O + N-Succinyl-LL-2,6-diaminoheptanedioate → LL-2,6-Diaminoheptanedioate + Succinate  (cytosol)
   Genes: CLOINNGCF_022845735_02215 or CLOINNGCF_022845735_12280

12. Diaminopimelate epimerase (DAPE), EC 5.1.1.7
   LL-2,6-Diaminoheptanedioate ⇌ Meso-2,6-Diaminoheptanedioate  (cytosol)
   Genes: CLOINNGCF_022845735_02190

13. Diaminopimelate decarboxylase (DAPDC), EC 4.1.1.20
   Meso-2,6-Diaminoheptanedioate + H+ → CO2 + L-Lysine  (cytosol)
   Genes: CLOINNGCF_022845735_02200